Triacylglycerol Metabolism TG(12:0/15:0/26:0) (SMP0006959, PW007817)

Organism: Saccharomyces cerevisiae
Category: Metabolite Pathway / Metabolic

Summary:
A triglyceride (TG, triacylglycerol, TAG, or triacylglyceride) is an ester derived from glycerol and three fatty acids. The biosynthesis of triacylglycerol is localized to the endoplasmic reticulum membrane and starts with glycerol 3-phosphate reacting with acyl-CoA through a glycerol-3-phosphate O-acyltransferase resulting in the release of lysophosphatidic acid (LPA). This, in turn, reacts with an acyl-CoA through a lipase complex resulting in the release of CoA and phosphatidic acid. Phosphatidic acid reacts with water through a phosphatidic acid phosphohydrolase 1 resulting in the release of a phosphate and a diacylglycerol. This reaction can be reversed through a CTP-dependent diacylglycerol kinase. The diacylglycerol reacts in the endoplasmic reticulum with an acyl-CoA through a diacylglycerol O-acyltransferase resulting in the release of coenzyme A and a triacylglycerol. Triacylglycerol metabolism begins with a reaction with water through lipase resulting in the release of a fatty acid, hydrogen ion, and a diacylglycerol. Diacylglycerol then reacts with a lipase 3 resulting in the release of a fatty acid and a monoacylglycerol. Monoacylglycerol reacts with monoglyceride lipase resulting in the release of a fatty acid in glycerol.

Steps:
1. long-chain fatty acyl-CoA + Glycerol 3-phosphate => Coenzyme A + LPA(12:0/0:0); enzyme: glycerol-3-phosphate O-acyltransferase / dihydroxyacetone phosphate acyltransferase (GPT2); EC 2.3.1.15,2.3.1.42
2. long-chain fatty acyl-CoA + LPA(12:0/0:0) => Coenzyme A + PA(12:0/15:0); enzyme: oleoyl-CoA: lysophosphatidate acyltransferase (LOA1, ALE1, TGL4, SLC1, TGL5); EC 2.3.1.23,2.3.1.51
3. Water + PA(12:0/15:0) => DG(12:0/26:0/0:0) + Phosphate; enzyme: Phosphatidic acid phosphohydrolase 1 (PAH1); EC 3.1.3.4
4. Water + DG(12:0/26:0/0:0) => Palmitic acid + MG(15:0/0:0/0:0) + Hydrogen Ion; enzyme: Lipase 3 (TGL3); EC 3.1.1.3
5. MG(15:0/0:0/0:0) + DG(12:0/26:0/0:0) => TG(12:0/15:0/26:0)
6. Water + TG(12:0/15:0/26:0) => Hydrogen Ion + DG(12:0/26:0/0:0) + Fatty Acid; enzyme: triacylglycerol lipase complex (TGL3, TGL4, TGL5, TGL1, TGL2); EC 3.1.1.13
7. Cytidine triphosphate + DG(12:0/26:0/0:0) => CDP + Hydrogen Ion + PA(12:0/15:0); enzyme: CTP-dependent diacylglycerol kinase 1 (DGK1); EC 2.7.1.174
8. long-chain fatty acyl-CoA + DG(12:0/26:0/0:0) => Coenzyme A + TG(12:0/15:0/26:0); enzyme: Diacylglycerol O-acyltransferase 1 (DGA1); EC 2.3.1.20,2.3.1.22
9. Water + MG(15:0/0:0/0:0) => Glycerol + Palmitic acid + Hydrogen Ion; enzyme: Monoglyceride lipase (YJU3); EC 3.1.1.23
10. long-chain fatty acyl-CoA + Glycerol 3-phosphate => Coenzyme A + LPA(12:0/0:0); enzyme: Glycerol-3-phosphate O-acyltransferase (GPT2, SCT1); EC 2.3.1.15,2.3.1.42

Proteins:
Lipase 3 (TGL3, P40308); Lipase 2 (TGL2, P54857); Lipase 5 (TGL5, Q12043); Lipase 4 (TGL4, P36165); Diacylglycerol O-acyltransferase 1 (DGA1, Q08650); Sterol esterase TGL1 (TGL1, P34163); Monoglyceride lipase (YJU3, P28321); Glycerol-3-phosphate O-acyltransferase 2 (GPT2, P36148); Glycerol-3-phosphate O-acyltransferase 1 (SCT1, P32784); acyl-CoA:lyso-phospholipid acyltransferase (ALE1, Q08548); Probable 1-acyl-sn-glycerol-3-phosphate acyltransferase (SLC1, P33333); Lysophosphatidic acid:oleoyl-CoA acyltransferase 1 (LOA1, Q06508); glycerol-3-phosphate O-acyltransferase / dihydroxyacetone phosphate acyltransferase (GPT2, P36148); CTP-dependent diacylglycerol kinase 1 (DGK1, Q12382); Phosphatidic acid phosphohydrolase 1 (PAH1, P32567)

Metabolites:
CDP; Coenzyme A; Cytidine triphosphate; DG(12:0/26:0/0:0); Fatty Acid; Glycerol; Glycerol 3-phosphate; Hydrogen Ion; LPA(12:0/0:0); MG(15:0/0:0/0:0); PA(12:0/15:0); Palmitic acid; Phosphate; TG(12:0/15:0/26:0); Water; long-chain fatty acyl-CoA

References:
PMID 10515935, PMID 16916618, PMID 16267052, PMID 22345606, PMID 11544256, PMID 8196765, PMID 24374639, PMID 7608137, PMID 1332308, PMID 9169874, PMID 8972579, PMID 8203164, PMID 8408076, PMID 9169867